One subsystem of GCA_000026225.1 (dienerlab/2026_strain_course), a genome-scale metabolic model of an organism or community that the file does not name: 17 reactions and 5 genes.

1. NAD+ phosphohydrolase, EC 3.6.1.22
   H2O + NAD => 2 H+ + AMP + Nicotinamide ribonucleotide  (cytosol)
   Genes: CU928158_2_1221 or CU928158_2_3067 or CU928158_2_3560 or CU928158_2_3716 or CU928158_2_853

2. FAD nucleotidohydrolase, EC 3.6.1.23, 3.6.1.9
   H2O + FAD => 2 H+ + AMP + FMN  (cytosol)
   Genes: CU928158_2_1221 or CU928158_2_3067 or CU928158_2_3716 or CU928158_2_853

3. UDP-glucose glucophosphohydrolase, EC 3.6.1.23, 3.6.1.9
   H2O + UDP-glucose => 2 H+ + UMP + Glucose-1-phosphate  (cytosol)
   Genes: CU928158_2_1221 or CU928158_2_3067 or CU928158_2_3716 or CU928158_2_853

4. GTP diphosphohydrolase (diphosphate-forming), EC 3.6.1.23, 3.6.1.9
   H2O + GTP => PPi + 2 H+ + GMP  (cytosol)
   Genes: CU928158_2_1221 or CU928158_2_3067 or CU928158_2_3716 or CU928158_2_853

5. 3'-phosphoadenylyl-sulfate sulfohydrolase, EC 3.6.1.23, 3.6.1.9
   H2O + 3-phosphoadenylylsulfate => 2 H+ + Adenosine 3-5-bisphosphate + Sulfate  (cytosol)
   Genes: CU928158_2_1221 or CU928158_2_3067 or CU928158_2_3716 or CU928158_2_853

6. Uridine triphosphate pyrophosphohydrolase, EC 3.6.1.23, 3.6.1.9
   H2O + UTP => PPi + 2 H+ + UMP  (cytosol)
   Genes: CU928158_2_1221 or CU928158_2_3067 or CU928158_2_3716 or CU928158_2_853

7. Inosine 5'-triphosphate pyrophosphohydrolase, EC 3.6.1.23, 3.6.1.9
   H2O + ITP => PPi + 2 H+ + IMP  (cytosol)
   Genes: CU928158_2_1221 or CU928158_2_3067 or CU928158_2_3716 or CU928158_2_853

8. dCDP nucleotidohydrolase, EC 3.6.1.9, 3.6.1.12, 3.6.1.65
   H2O + dCDP => Phosphate + 2 H+ + dCMP  (cytosol)
   Genes: CU928158_2_1221 or CU928158_2_3067 or CU928158_2_853

9. dCTP nucleotidohydrolase, EC 3.6.1.9, 3.6.1.12, 3.6.1.65
   H2O + dCTP => PPi + 2 H+ + dCMP  (cytosol)
   Genes: CU928158_2_1221 or CU928158_2_3067 or CU928158_2_853

10. 2'-Deoxyguanosine 5'-triphosphate diphosphohydrolase, EC 3.6.1.23, 3.6.1.9
   H2O + dGTP => PPi + 2 H+ + dGMP  (cytosol)
   Genes: CU928158_2_1221 or CU928158_2_3067 or CU928158_2_3716 or CU928158_2_853

11. dUTP nucleotidohydrolase, EC 3.6.1.23, 3.6.1.9
   H2O + dUTP => PPi + 2 H+ + dUMP  (cytosol)
   Genes: CU928158_2_1221 or CU928158_2_3067 or CU928158_2_3716 or CU928158_2_853

12. XTP pyrophosphohydrolase, EC 3.6.1.23, 3.6.1.9
   H2O + XTP => PPi + 2 H+ + XMP  (cytosol)
   Genes: CU928158_2_1221 or CU928158_2_3067 or CU928158_2_3716 or CU928158_2_853

13. Deamino-NAD+ nucleotidohydrolase, EC 3.6.1.22
   H2O + Deamido-NAD => 2 H+ + AMP + Nicotinate ribonucleotide  (cytosol)
   Genes: CU928158_2_1221 or CU928158_2_3067 or CU928158_2_3560 or CU928158_2_3716 or CU928158_2_853

14. Dephospho-CoA nucleotidohydrolase, EC 3.6.1.23, 3.6.1.9
   H2O + Dephospho-CoA => 2 H+ + AMP + Phosphopantetheine  (cytosol)
   Genes: CU928158_2_1221 or CU928158_2_3067 or CU928158_2_3716 or CU928158_2_853

15. 2'-Deoxyinosine-5'-triphosphate pyrophosphohydrolase, EC 3.6.1.23, 3.6.1.9
   H2O + dITP => PPi + 2 H+ + dIMP  (cytosol)
   Genes: CU928158_2_1221 or CU928158_2_3067 or CU928158_2_3716 or CU928158_2_853

16. Dinucleotide nucleotidohydrolase, EC 3.6.1.23, 3.6.1.9
   H2O + Dinucleotide => 2 Mononucleotide  (cytosol)
   Genes: CU928158_2_1221 or CU928158_2_3067 or CU928158_2_3716 or CU928158_2_853

17. inosine triphosphate pyrophosphatase, EC 3.6.1.23, 3.6.1.9
   H2O + 6-Thioinosine-5'-triphosphate => PPi + H+ + 6-Thioinosine 5'-monophosphate  (cytosol)
   Genes: CU928158_2_1221 or CU928158_2_3067 or CU928158_2_3716 or CU928158_2_853

Genes: CU928158_2_1221, CU928158_2_3067, CU928158_2_3560, CU928158_2_3716, CU928158_2_853

Subsystem: pyrimidine deoxyribonucleotides dephosphorylation